One subsystem of Lactobacillus helveticus ATCC 10386 (Tjmoutinho/Lactobacillus), a genome-scale metabolic model of Lactobacillus helveticus: 6 reactions and 1 gene.
The model file names no subsystems; reactions are grouped by the subsystem or pathway that their identifiers have in BiGG, VMH, KEGG or MetaCyc, so a group may be only a fragment of its pathway.

1. hydroxycinnamoyl-CoA:anthocyanidin 3,5-diglucoside 5-O-glucoside-6'''-O-hydroxycinnamoyltransferase, EC 2.3.1.153
   4-Coumaroyl-CoA + Pelargonin <-> CoA + Pelargonidin 3-O-beta-D-glucoside 5-O-(6-coumaroyl-beta-D-glucoside)  (cytosol)
   Genes: 1587_._20_._peg_._240

2. hydroxycinnamoyl-CoA:anthocyanidin 3,5-diglucoside 5-O-glucoside-6'''-O-hydroxycinnamoyltransferase, EC 2.3.1.153
   Caffeoyl-CoA + Cyanin <-> CoA + Cyanidin 3-glucoside 5-caffeoylglucoside  (cytosol)
   Genes: 1587_._20_._peg_._240

3. hydroxycinnamoyl-CoA:anthocyanidin 3,5-diglucoside 5-O-glucoside-6'''-O-hydroxycinnamoyltransferase, EC 2.3.1.153
   Caffeoyl-CoA + Delphin <-> CoA + Delphinidin 3-glucoside 5-caffoyl-glucoside  (cytosol)
   Genes: 1587_._20_._peg_._240

4. hydroxycinnamoyl-CoA:anthocyanidin 3,5-diglucoside 5-O-glucoside-6'''-O-hydroxycinnamoyltransferase, EC 2.3.1.153
   4-Coumaroyl-CoA + Delphin <-> CoA + Delphinidin 3-O-beta-D-glucoside 5-O-(6-coumaroyl-beta-D-glucoside)  (cytosol)
   Genes: 1587_._20_._peg_._240

5. hydroxycinnamoyl-CoA:anthocyanidin 3,5-diglucoside 5-O-glucoside-6'''-O-hydroxycinnamoyltransferase, EC 2.3.1.153
   Caffeoyl-CoA + Pelargonin <-> CoA + Pelargonidin 3-glucoside 5-caffeoylglucoside  (cytosol)
   Genes: 1587_._20_._peg_._240

6. hydroxycinnamoyl-CoA:anthocyanidin 3,5-diglucoside 5-O-glucoside-6'''-O-hydroxycinnamoyltransferase, EC 2.3.1.153
   4-Coumaroyl-CoA + Cyanin <-> CoA + Cyanidin 3-O-beta-D-glucoside 5-O-(6-coumaroyl-beta-D-glucoside)  (cytosol)
   Genes: 1587_._20_._peg_._240

Subsystem: Anthocyanin biosynthesis